One subsystem of SRR9220024.asm1 (Gibbons-Lab/2021_microbiome_course_data), a genome-scale metabolic model of an organism or community that the file does not name: 6 reactions and 7 genes.
The model file names no subsystems; reactions are grouped by the subsystem or pathway that their identifiers have in BiGG, VMH, KEGG or MetaCyc, so a group may be only a fragment of its pathway.

- H2O + Salicin 6-phosphate <-> 2-(Hydroxymethyl)phenol + Beta D glucose 6 phosphate in the cytosol. Salicin 6-phosphate glucohydrolase, encoded by k141_7_186.
- H+ + Pyruvate + Thiamine diphosphate -> CO2 + Hydroxy ethyl Thiamin diphosphate in the cytosol. Acetolactate synthase (EC 2.2.1.6), encoded by k141_65_47 and k141_65_48.
- Glyceraldehyde 3-phosphate + NAD+ + Phosphate -> 3-Phospho-D-glyceroyl phosphate + NADH + H+ in the cytosol. Glyceraldehyde-3-phosphate dehydrogenase, encoded by k141_42_62.
- ATP + Sedoheptulose 7-phosphate -> ADP + Sedoheptulose 1,7-bisphosphate + H+ in the cytosol. Phosphofructokinase (s7p), encoded by k141_18_8.
- H2O + Menaquinone 7 + Pyruvate -> Acetate + CO2 + Menaquinol 7 in the cytosol. Pyruvate:menaquinone oxidoreductase, encoded by k141_6_161.
- Acetate + ATP + CoA -> Acetyl-CoA + AMP + Diphosphate in the cytosol. Acetyl-CoA synthetase, encoded by k141_12_186.

Genes: k141_7_186, k141_65_47, k141_65_48, k141_12_186, k141_42_62, k141_18_8, k141_6_161

Subsystem: Energy Production and Conversion